Vitamin B6 metabolism in Leptotrichia goodfellowii DSM 19756
Subsystem of AGORA2 Leptotrichia goodfellowii DSM 19756, a genome-scale metabolic model of Leptotrichia goodfellowii DSM 19756, version 2.01. It holds 3 reactions and 2 genes.
Reactions are grouped by the subsystem they have in other AGORA2 strains.

1. 4-Hydroxy-L-threonine synthase, EC 4.2.3.1
   H2O + O-Phospho-4-hydroxy-L-threonine -> 4-Hydroxy-L-threonine + phosphate  (cytoplasm)
   Genes: LEPGO_RS0106545

2. Erythrose 4-phosphate dehydrogenase, EC 1.2.1.72
   D-Erythrose 4-phosphate + H2O + NAD+ <-> 4-Phospho-D-erythronate + 2 H+ + NADH  (cytoplasm)
   Genes: LEPGO_RS0100200

3. Pyridoxine biosynthesis glutamine amidotransferase, EC 2.4.2.-
   Glyceraldehyde 3-phosphate + L-glutamine + D-ribulose 5-phosphate(2-) -> L-glutamate + 3 H2O + H+ + phosphate + Pyridoxal 5-phosphate  (cytoplasm)

Genes: LEPGO_RS0106545, LEPGO_RS0100200